AGORA 1.03 Enterobacteriaceae bacterium 9_2_54FAA: Transport, extracellular (part 1 of 2)
Organism: Enterobacteriaceae bacterium 9_2_54FAA
198 reactions and 233 genes.

1. 3-Hydroxyphenylacetate transport in via proton symport reversible
   3-Hydroxyphenylacetate [extracellular space] + H+ [extracellular space] ⇌ 3-Hydroxyphenylacetate [cytosol] + H+ [cytosol]

2. (3,4-dihydroxyphenyl)acetate transport in via proton symport reversible
   (3,4-dihydroxyphenyl)acetate [extracellular space] + H+ [extracellular space] ⇌ (3,4-dihydroxyphenyl)acetate [cytosol] + H+ [cytosol]

3. 4-Hydroxybenzoate transport via proton symport
   4-hydroxybenzoate [extracellular space] + H+ [extracellular space] ⇌ 4-hydroxybenzoate [cytosol] + H+ [cytosol]

4. (4-hydroxyphenyl)acetaldehyde transport in via proton symport reversible
   (4-hydroxyphenyl)acetaldehyde [extracellular space] + H+ [extracellular space] ⇌ (4-hydroxyphenyl)acetaldehyde [cytosol] + H+ [cytosol]

5. Acetoacetate Transport via Proton Symport
   acetoacetate [extracellular space] + H+ [extracellular space] ⇌ acetoacetate [cytosol] + H+ [cytosol]
   Genes: 469613.3.peg.3521

6. Acetaldehyde Reversible Transport
   acetaldehyde [extracellular space] ⇌ acetaldehyde [cytosol]

7. N-Acetyl-D-glucosamine transport via PEP:Pyr PTS
   N-acetyl-D-glucosamine [extracellular space] + Phosphoenolpyruvate [cytosol] → N-acetyl-D-glucosamine 6-phosphate(2-) [cytosol] + pyruvate [cytosol]
   Genes: (469613.3.peg.1151 and 469613.3.peg.360) or (469613.3.peg.360 and 469613.3.peg.3861) or (469613.3.peg.360 and 469613.3.peg.4214) or (469613.3.peg.360 and 469613.3.peg.489)

8. acetate transporter
   acetate [extracellular space] ⇌ acetate [cytosol]

9. Adenosine Transport Cnt3
   Adenosine [extracellular space] + H+ [extracellular space] ⇌ Adenosine [cytosol] + H+ [cytosol]
   Genes: 469613.3.peg.3078 or 469613.3.peg.506

10. Adenosylcobalamin transport via ABC system
   Adenosylcobalamin [extracellular space] + ATP [cytosol] + H2O [cytosol] → Adenosylcobalamin [cytosol] + ADP [cytosol] + H+ [cytosol] + phosphate [cytosol]
   Genes: 469613.3.peg.2058 and 469613.3.peg.2059 and 469613.3.peg.94

11. 2-oxoglutarate reversible transport via symport
   2-Oxoglutarate [extracellular space] + H+ [extracellular space] ⇌ 2-Oxoglutarate [cytosol] + H+ [cytosol]
   Genes: 469613.3.peg.1674 or 469613.3.peg.3640

12. L-alanyl-L-aspartate transport via ABC system
   L-alanyl-L-aspartate [extracellular space] + ATP [cytosol] + H2O [cytosol] → ADP [cytosol] + L-alanyl-L-aspartate [cytosol] + H+ [cytosol] + phosphate [cytosol]
   Genes: 469613.3.peg.1265 or (469613.3.peg.2410 and 469613.3.peg.2411 and 469613.3.peg.2412 and 469613.3.peg.2414) or 469613.3.peg.2667 or 469613.3.peg.3532 or 469613.3.peg.3831 or 469613.3.peg.957

13. L-alanyl-L-glutamine transport via ABC system
   L-alanyl-L-glutamine [extracellular space] + ATP [cytosol] + H2O [cytosol] → ADP [cytosol] + L-alanyl-L-glutamine [cytosol] + H+ [cytosol] + phosphate [cytosol]
   Genes: 469613.3.peg.1265 or (469613.3.peg.2410 and 469613.3.peg.2411 and 469613.3.peg.2412 and 469613.3.peg.2414) or 469613.3.peg.2667 or 469613.3.peg.3532 or 469613.3.peg.3831 or 469613.3.peg.957

14. L-alanyl-L-glutamate transport via ABC system
   L-alanyl-L-glutamate [extracellular space] + ATP [cytosol] + H2O [cytosol] → ADP [cytosol] + L-alanyl-L-glutamate [cytosol] + H+ [cytosol] + phosphate [cytosol]
   Genes: 469613.3.peg.1265 or (469613.3.peg.2410 and 469613.3.peg.2411 and 469613.3.peg.2412 and 469613.3.peg.2414) or 469613.3.peg.2667 or 469613.3.peg.3532 or 469613.3.peg.3831 or 469613.3.peg.957

15. L-alanylglycine transport via ABC system
   L-alanylglycine [extracellular space] + ATP [cytosol] + H2O [cytosol] → ADP [cytosol] + L-alanylglycine [cytosol] + H+ [cytosol] + phosphate [cytosol]
   Genes: 469613.3.peg.1265 or (469613.3.peg.2410 and 469613.3.peg.2411 and 469613.3.peg.2412 and 469613.3.peg.2414) or 469613.3.peg.2667 or 469613.3.peg.3532 or 469613.3.peg.3831 or 469613.3.peg.957

16. L-alanyl-L-histidine transport via ABC system
   L-alanyl-L-histidine [extracellular space] + ATP [cytosol] + H2O [cytosol] → ADP [cytosol] + L-alanyl-L-histidine [cytosol] + H+ [cytosol] + phosphate [cytosol]
   Genes: 469613.3.peg.1265 or (469613.3.peg.2410 and 469613.3.peg.2411 and 469613.3.peg.2412 and 469613.3.peg.2414) or 469613.3.peg.2667 or 469613.3.peg.3532 or 469613.3.peg.3831 or 469613.3.peg.957

17. L-alanyl-L-leucine transport via ABC system
   L-alanyl-L-leucine [extracellular space] + ATP [cytosol] + H2O [cytosol] → ADP [cytosol] + L-alanyl-L-leucine [cytosol] + H+ [cytosol] + phosphate [cytosol]
   Genes: 469613.3.peg.1265 or (469613.3.peg.2410 and 469613.3.peg.2411 and 469613.3.peg.2412 and 469613.3.peg.2414) or 469613.3.peg.2667 or 469613.3.peg.3532 or 469613.3.peg.3831 or 469613.3.peg.957

18. L-alanyl-L-threonine transport via ABC system
   L-alanyl-L-threonine [extracellular space] + ATP [cytosol] + H2O [cytosol] → ADP [cytosol] + L-alanyl-L-threonine [cytosol] + H+ [cytosol] + phosphate [cytosol]
   Genes: 469613.3.peg.1265 or (469613.3.peg.2410 and 469613.3.peg.2411 and 469613.3.peg.2412 and 469613.3.peg.2414) or 469613.3.peg.2667 or 469613.3.peg.3532 or 469613.3.peg.3831 or 469613.3.peg.957

19. L-Alanine Reversible Transport via Proton Symport
   L-alanine [extracellular space] + H+ [extracellular space] ⇌ L-alanine [cytosol] + H+ [cytosol]

20. Allatoin transport in via proton symport
   Allantoin [extracellular space] + H+ [extracellular space] ⇌ Allantoin [cytosol] + H+ [cytosol]
   Genes: 469613.3.peg.2962

21. arbutin transport via PEP:Pyr PTS
   Arbutin [extracellular space] + Phosphoenolpyruvate [cytosol] → Arbutin 6-phosphate [cytosol] + pyruvate [cytosol]
   Genes: (469613.3.peg.1151 and 469613.3.peg.3594) or (469613.3.peg.3594 and 469613.3.peg.3861) or (469613.3.peg.3594 and 469613.3.peg.4214) or (469613.3.peg.3594 and 469613.3.peg.489)

22. L-arabinose transport via ABC system, EC 3.6.3.17
   L-arabinose [extracellular space] + ATP [cytosol] + H2O [cytosol] → ADP [cytosol] + L-arabinose [cytosol] + H+ [cytosol] + phosphate [cytosol]
   Genes: 469613.3.peg.2200 and 469613.3.peg.2201 and 469613.3.peg.2202

23. L-arabinose transport via proton symport
   L-arabinose [extracellular space] + H+ [extracellular space] ⇌ L-arabinose [cytosol] + H+ [cytosol]
   Genes: 469613.3.peg.3107 or 469613.3.peg.3587

24. L-arginine transport via ABC system, EC 3.6.3.21
   L-argininium(1+) [extracellular space] + ATP [cytosol] + H2O [cytosol] → ADP [cytosol] + L-argininium(1+) [cytosol] + H+ [cytosol] + phosphate [cytosol]
   Genes: 469613.3.peg.634 and 469613.3.peg.635 and 469613.3.peg.636 and 469613.3.peg.638

25. Y+Lat2 Utilized Transport
   L-argininium(1+) [extracellular space] + Ornithine [cytosol] ⇌ L-argininium(1+) [cytosol] + Ornithine [extracellular space]
   Genes: (469613.3.peg.1843 and 469613.3.peg.1845) or 469613.3.peg.2123

26. putrescine/ornithine antiporter
   Ornithine [cytosol] + Putrescine [extracellular space] ⇌ Ornithine [extracellular space] + Putrescine [cytosol]
   Genes: 469613.3.peg.2775

27. L arginine transport in via proton symport
   L-argininium(1+) [extracellular space] + H+ [extracellular space] → L-argininium(1+) [cytosol] + H+ [cytosol]

28. L-asparagine reversible transport via proton symport
   L-asparagine [extracellular space] + H+ [extracellular space] ⇌ L-asparagine [cytosol] + H+ [cytosol]

29. L-aspartate transport via ABC system, EC 3.6.3.21
   L-aspartate(1-) [extracellular space] + ATP [cytosol] + H2O [cytosol] → ADP [cytosol] + L-aspartate(1-) [cytosol] + H+ [cytosol] + phosphate [cytosol]
   Genes: 469613.3.peg.344 and 469613.3.peg.345 and 469613.3.peg.346 and 469613.3.peg.347 and 469613.3.peg.3996

30. L-aspartate transport in via proton symport
   L-aspartate(1-) [extracellular space] + H+ [extracellular space] → L-aspartate(1-) [cytosol] + H+ [cytosol]
   Genes: 469613.3.peg.2701

31. L-asparate transport via proton symport (3 H)
   L-aspartate(1-) [extracellular space] + 3 H+ [extracellular space] → L-aspartate(1-) [cytosol] + 3 H+ [cytosol]
   Genes: 469613.3.peg.2830

32. Biotin transport via ABC system
   ATP [cytosol] + Biotin [extracellular space] + H2O [cytosol] → ADP [cytosol] + Biotin [cytosol] + H+ [cytosol] + phosphate [cytosol]

33. Butyrate transport via proton symport
   butyrate [extracellular space] + H+ [extracellular space] → butyrate [cytosol] + H+ [cytosol]
   Genes: 469613.3.peg.3521

34. Calcium transport via proton antiport, irreversible
   calcium(2+) [extracellular space] + H+ [cytosol] → calcium(2+) [cytosol] + H+ [extracellular space]
   Genes: 469613.3.peg.884

35. Cob(1)alamin transport via ABC system, EC 3.6.3.33
   ATP [cytosol] + Cob(I)alamin [extracellular space] + H2O [cytosol] → ADP [cytosol] + Cob(I)alamin [cytosol] + H+ [cytosol] + phosphate [cytosol]
   Genes: 469613.3.peg.2058 and 469613.3.peg.2059 and 469613.3.peg.4132 and 469613.3.peg.94

36. Cob(II)alamin transport via ABC system
   ATP [cytosol] + Cob(II)alamin [extracellular space] + H2O [cytosol] → ADP [cytosol] + Cob(II)alamin [cytosol] + H+ [cytosol] + phosphate [cytosol]
   Genes: 469613.3.peg.2058 and 469613.3.peg.2059 and 469613.3.peg.94

37. cadmium transport out via ABC system, EC 3.6.3.3, 3.6.3.46
   ATP [cytosol] + Cadmium [cytosol] + H2O [cytosol] → ADP [cytosol] + Cadmium [extracellular space] + H+ [cytosol] + phosphate [cytosol]
   Genes: 469613.3.peg.1218 or 469613.3.peg.4202

38. cellobiose transport via PEPPyr PTS
   cellobiose [extracellular space] + Phosphoenolpyruvate [cytosol] → 6-Phospho-beta-D-glucosyl-(1,4)-D-glucose [cytosol] + pyruvate [cytosol]
   Genes: (469613.3.peg.2296 and 469613.3.peg.2299 and 469613.3.peg.2300 and 469613.3.peg.3416 and 469613.3.peg.3720 and 469613.3.peg.4199) or 469613.3.peg.3719 or 469613.3.peg.4200

39. L-cysteinylglycine transport via ABC system
   ATP [cytosol] + L-cysteinylglycine [extracellular space] + H2O [cytosol] → ADP [cytosol] + L-cysteinylglycine [cytosol] + H+ [cytosol] + phosphate [cytosol]
   Genes: 469613.3.peg.1265 or (469613.3.peg.2410 and 469613.3.peg.2411 and 469613.3.peg.2412 and 469613.3.peg.2414) or 469613.3.peg.2667 or 469613.3.peg.3532 or 469613.3.peg.3831 or 469613.3.peg.957

40. CO2 Transporter via Diffusion
   CO2 [extracellular space] ⇌ CO2 [cytosol]

41. cobalt transport in/out via permease (no H+)
   Co2+ [cytosol] ⇌ Co2+ [extracellular space]
   Genes: 469613.3.peg.4180

42. L-carnitine transport via ABC system
   ATP [cytosol] + L-Carnitine [extracellular space] + H2O [cytosol] → ADP [cytosol] + L-Carnitine [cytosol] + H+ [cytosol] + phosphate [cytosol]

43. Carnitine/butyrobetaine antiporter
   L-Carnitine [extracellular space] + gamma-butyrobetaine [cytosol] ⇌ L-Carnitine [cytosol] + gamma-butyrobetaine [extracellular space]
   Genes: 469613.3.peg.3446

44. cytosine transport inout via proton symporter
   cytosine [extracellular space] + H+ [extracellular space] ⇌ cytosine [cytosol] + H+ [cytosol]
   Genes: 469613.3.peg.2962 or 469613.3.peg.3726

45. Crotonobetaine transport
   crotonobetaine [cytosol] → crotonobetaine [extracellular space]

46. Cyanate transport via proton symport
   Cyanate [extracellular space] + H+ [extracellular space] → Cyanate [cytosol] + H+ [cytosol]
   Genes: 469613.3.peg.3869

47. L-cysteine reversible transport via proton symport
   L-cysteine [extracellular space] + H+ [extracellular space] ⇌ L-cysteine [cytosol] + H+ [cytosol]

48. Cytidine Transport in via Proton Symport, Reversible
   Cytidine [extracellular space] + H+ [extracellular space] ⇌ Cytidine [cytosol] + H+ [cytosol]
   Genes: 469613.3.peg.3078 or 469613.3.peg.506

49. deoxyadenosine transport in via proton symport reversible
   2-deoxyadenosine [extracellular space] + H+ [extracellular space] ⇌ 2-deoxyadenosine [cytosol] + H+ [cytosol]
   Genes: 469613.3.peg.3078 or 469613.3.peg.506

50. D-Alanine Transport via Proton Symport
   D-alanine [extracellular space] + H+ [extracellular space] ⇌ D-alanine [cytosol] + H+ [cytosol]
   Genes: 469613.3.peg.566 or 469613.3.peg.566

51. deoxycytidine transport in via proton symport reversible
   Deoxycytidine [extracellular space] + H+ [extracellular space] ⇌ Deoxycytidine [cytosol] + H+ [cytosol]
   Genes: 469613.3.peg.3078 or 469613.3.peg.506

52. Fatty acid (dodecanoate) transport via facilitated irreversible diffusion
   laurate [extracellular space] ⇌ laurate [cytosol]

53. deoxyguanosine transport in via proton symport
   Deoxyguanosine [extracellular space] + H+ [extracellular space] → Deoxyguanosine [cytosol] + H+ [cytosol]
   Genes: 469613.3.peg.3078 or 469613.3.peg.506

54. deoxyinosine transport in via proton symport
   Deoxyinosine [extracellular space] + H+ [extracellular space] → Deoxyinosine [cytosol] + H+ [cytosol]
   Genes: 469613.3.peg.3078 or 469613.3.peg.506

55. Deoxyribose transport via ABC system
   ATP [cytosol] + 2-deoxy-D-ribose [extracellular space] + H2O [cytosol] → ADP [cytosol] + 2-deoxy-D-ribose [cytosol] + H+ [cytosol] + phosphate [cytosol]
   Genes: 469613.3.peg.155 and 469613.3.peg.3966 and 469613.3.peg.3967 and 469613.3.peg.3968 and 469613.3.peg.3969

56. d_Serine transport via proton symport
   H+ [extracellular space] + D-serine [extracellular space] ⇌ H+ [cytosol] + D-serine [cytosol]
   Genes: 469613.3.peg.566

57. deoxyuridine transport in via proton symport
   Deoxyuridine [extracellular space] + H+ [extracellular space] → Deoxyuridine [cytosol] + H+ [cytosol]
   Genes: 469613.3.peg.3078 or 469613.3.peg.506

58. D-Lactate Transport via Proton Symport
   H+ [extracellular space] + (R)-lactate [extracellular space] ⇌ H+ [cytosol] + (R)-lactate [cytosol]

59. Ethanol Reversible Transport
   ethanol [extracellular space] ⇌ ethanol [cytosol]

60. iron (II) transport via ABC system
   ATP [cytosol] + Fe2+ [extracellular space] + H2O [cytosol] → ADP [cytosol] + Fe2+ [cytosol] + H+ [cytosol] + phosphate [cytosol]
   Genes: 469613.3.peg.3756

61. iron (III) transport via ABC system, EC 3.6.3.30
   ATP [cytosol] + Fe3+ [extracellular space] + H2O [cytosol] → ADP [cytosol] + Fe3+ [cytosol] + H+ [cytosol] + phosphate [cytosol]

62. iron III transport
   Fe3+ [extracellular space] → Fe3+ [cytosol]
   Genes: 469613.3.peg.2580 and 469613.3.peg.2581

63. Ferrichrome transport via ABC module
   ATP [cytosol] + Ferrichrome [extracellular space] + H2O [cytosol] → ADP [cytosol] + Ferrichrome [cytosol] + H+ [cytosol] + phosphate [cytosol]
   Genes: 469613.3.peg.1601 and 469613.3.peg.1602 and 469613.3.peg.1603

64. iron (III) dicitrate transport via ABC system
   ATP [cytosol] + 2 Citrate [extracellular space] + Fe3+ [extracellular space] + H2O [cytosol] → ADP [cytosol] + 2 Citrate [cytosol] + Fe3+ [cytosol] + H+ [cytosol] + phosphate [cytosol]
   Genes: 469613.3.peg.2645

65. Citrate transport via succinate antiport
   Citrate [extracellular space] + Succinate [cytosol] ⇌ Citrate [cytosol] + Succinate [extracellular space]
   Genes: 469613.3.peg.2743 or 469613.3.peg.3468

66. Succintate transport via proton symport (3 H)
   3 H+ [extracellular space] + Succinate [extracellular space] → 3 H+ [cytosol] + Succinate [cytosol]
   Genes: 469613.3.peg.2830

67. succinate transport via proton symport
   H+ [extracellular space] + Succinate [extracellular space] ⇌ H+ [cytosol] + Succinate [cytosol]
   Genes: 469613.3.peg.2637

68. formate transport in via proton symport
   Formate [extracellular space] + H+ [extracellular space] ⇌ Formate [cytosol] + H+ [cytosol]
   Genes: 469613.3.peg.679

69. D-fructose transport via PEP:Pyr PTS
   D-Fructose [extracellular space] + Phosphoenolpyruvate [cytosol] → D-Fructose 1-phosphate [cytosol] + pyruvate [cytosol]
   Genes: (469613.3.peg.1151 and 469613.3.peg.2653 and 469613.3.peg.2655) or (469613.3.peg.1151 and 469613.3.peg.2653 and 469613.3.peg.2655 and 469613.3.peg.3860 and 469613.3.peg.3861 and 469613.3.peg.4213 and 469613.3.peg.489) or (469613.3.peg.2653 and 469613.3.peg.2655 and 469613.3.peg.3860 and 469613.3.peg.3861 and 469613.3.peg.4213 and 469613.3.peg.4214 and 469613.3.peg.489) or (469613.3.peg.2655 and 469613.3.peg.4213 and 469613.3.peg.489)

70. fumarate reversible transport via symport
   Fumarate [extracellular space] + H+ [extracellular space] ⇌ Fumarate [cytosol] + H+ [cytosol]
   Genes: 469613.3.peg.2637

71. D-galactonate transport via proton symport, reversible
   D-Galactonate [extracellular space] + H+ [extracellular space] ⇌ D-Galactonate [cytosol] + H+ [cytosol]
   Genes: 469613.3.peg.1172 or 469613.3.peg.4018

72. galacturonate transport in via proton symport
   D-Galacturonate [cytosol] + H+ [cytosol] ⇌ D-Galacturonate [extracellular space] + H+ [extracellular space]
   Genes: 469613.3.peg.3083 or 469613.3.peg.952

73. D-galactose transport via ABC system, EC 3.6.3.17
   ATP [cytosol] + D-Galactose [extracellular space] + H2O [cytosol] → ADP [cytosol] + D-Galactose [cytosol] + H+ [cytosol] + phosphate [cytosol]
   Genes: 469613.3.peg.535 and 469613.3.peg.536 and 469613.3.peg.537

74. D-Galactose Transport via Proton Symport
   D-Galactose [extracellular space] + 2 H+ [extracellular space] ⇌ D-Galactose [cytosol] + 2 H+ [cytosol]
   Genes: 469613.3.peg.3107 or 469613.3.peg.3538 or 469613.3.peg.3587

75. gamma-butyrobetaine transport
   gamma-butyrobetaine [cytosol] → gamma-butyrobetaine [extracellular space]

76. Glycoaldehydye reversible transport
   glycolaldehyde [extracellular space] ⇌ glycolaldehyde [cytosol]

77. glucuronate transport in via proton symport
   D-glucuronate [extracellular space] + H+ [extracellular space] ⇌ D-glucuronate [cytosol] + H+ [cytosol]
   Genes: 469613.3.peg.3083 or 469613.3.peg.952

78. D-glucose transport via PEP:Pyr PTS
   D-glucose [extracellular space] + Phosphoenolpyruvate [cytosol] → D-Glucose 6-phosphate [cytosol] + pyruvate [cytosol]
   Genes: (469613.3.peg.1151 and 469613.3.peg.2496 and 469613.3.peg.3861 and 469613.3.peg.4214 and 469613.3.peg.488 and 469613.3.peg.489) or 469613.3.peg.2191 or 469613.3.peg.3541 or 469613.3.peg.78

79. D-glucose transport in via proton symport
   D-glucose [extracellular space] + H+ [extracellular space] → D-glucose [cytosol] + H+ [cytosol]
   Genes: 469613.3.peg.3538

80. L-glutamine transport via ABC system, EC 3.6.3.21
   ATP [cytosol] + L-glutamine [extracellular space] + H2O [cytosol] → ADP [cytosol] + L-glutamine [cytosol] + H+ [cytosol] + phosphate [cytosol]
   Genes: 469613.3.peg.251 or 469613.3.peg.2657

81. L-glutamate transport via ABC system, EC 3.6.3.21
   ATP [cytosol] + L-glutamate(1-) [extracellular space] + H2O [cytosol] → ADP [cytosol] + L-glutamate(1-) [cytosol] + H+ [cytosol] + phosphate [cytosol]
   Genes: 469613.3.peg.344 and 469613.3.peg.345 and 469613.3.peg.346 and 469613.3.peg.347 and 469613.3.peg.3996

82. 4-aminobutyrate/glutamate antiport
   4-Aminobutanoate [cytosol] + L-glutamate(1-) [extracellular space] ⇌ 4-Aminobutanoate [extracellular space] + L-glutamate(1-) [cytosol]
   Genes: 469613.3.peg.3797

83. 4-aminobutyrate reversible transport in via proton symport, irreversible
   4-Aminobutanoate [extracellular space] + H+ [extracellular space] → 4-Aminobutanoate [cytosol] + H+ [cytosol]
   Genes: 469613.3.peg.1744

84. L-glutamate transport via proton symport, reversible
   L-glutamate(1-) [extracellular space] + H+ [extracellular space] ⇌ L-glutamate(1-) [cytosol] + H+ [cytosol]
   Genes: 469613.3.peg.2701

85. Glycyl-L-asparagine transport via ABC system
   ATP [cytosol] + Glycyl-L-asparagine [extracellular space] + H2O [cytosol] → ADP [cytosol] + Glycyl-L-asparagine [cytosol] + H+ [cytosol] + phosphate [cytosol]
   Genes: 469613.3.peg.1265 or (469613.3.peg.2410 and 469613.3.peg.2411 and 469613.3.peg.2412 and 469613.3.peg.2414) or 469613.3.peg.2667 or 469613.3.peg.3532 or 469613.3.peg.3831 or 469613.3.peg.957

86. Glycyl-L-aspartate transport via ABC system
   ATP [cytosol] + Glycyl-L-aspartate [extracellular space] + H2O [cytosol] → ADP [cytosol] + Glycyl-L-aspartate [cytosol] + H+ [cytosol] + phosphate [cytosol]
   Genes: 469613.3.peg.1265 or (469613.3.peg.2410 and 469613.3.peg.2411 and 469613.3.peg.2412 and 469613.3.peg.2414) or 469613.3.peg.2667 or 469613.3.peg.3532 or 469613.3.peg.3831 or 469613.3.peg.957

87. Glycine betaine transport via ABC system
   ATP [cytosol] + glycine betaine [extracellular space] + H2O [cytosol] → ADP [cytosol] + glycine betaine [cytosol] + H+ [cytosol] + phosphate [cytosol]
   Genes: 469613.3.peg.560 and 469613.3.peg.562

88. sn-Glycerol 3-phosphate transport via ABC system, EC 3.6.3.20
   ATP [cytosol] + Glycerol 3-phosphate [extracellular space] + H2O [cytosol] → ADP [cytosol] + Glycerol 3-phosphate [cytosol] + H+ [cytosol] + phosphate [cytosol]
   Genes: 469613.3.peg.3911 and 469613.3.peg.3912 and 469613.3.peg.3913 and 469613.3.peg.3914

89. glycerol-3-phosphate transport in via proton symport
   Glycerol 3-phosphate [extracellular space] + H+ [extracellular space] ⇌ Glycerol 3-phosphate [cytosol] + H+ [cytosol]
   Genes: 469613.3.peg.3545

90. Gly-Cys ABC transporter
   ATP [cytosol] + Gly-Cys [extracellular space] + H2O [cytosol] → ADP [cytosol] + Gly-Cys [cytosol] + H+ [cytosol] + phosphate [cytosol]
   Genes: 469613.3.peg.1265 or (469613.3.peg.2410 and 469613.3.peg.2411 and 469613.3.peg.2412 and 469613.3.peg.2414) or 469613.3.peg.2667 or 469613.3.peg.3532 or 469613.3.peg.3831 or 469613.3.peg.957

91. Glycerol Transport via Channel
   Glycerol [cytosol] ⇌ Glycerol [extracellular space]
   Genes: 469613.3.peg.4106

92. Glycyl-L-glutamine transport via ABC system
   ATP [cytosol] + Glycyl-L-glutamine [extracellular space] + H2O [cytosol] → ADP [cytosol] + Glycyl-L-glutamine [cytosol] + H+ [cytosol] + phosphate [cytosol]
   Genes: 469613.3.peg.1265 or (469613.3.peg.2410 and 469613.3.peg.2411 and 469613.3.peg.2412 and 469613.3.peg.2414) or 469613.3.peg.2667 or 469613.3.peg.3532 or 469613.3.peg.3831 or 469613.3.peg.957

93. Glycyl-L-glutamate transport via ABC system
   ATP [cytosol] + Glycyl-L-glutamate [extracellular space] + H2O [cytosol] → ADP [cytosol] + Glycyl-L-glutamate [cytosol] + H+ [cytosol] + phosphate [cytosol]
   Genes: 469613.3.peg.1265 or (469613.3.peg.2410 and 469613.3.peg.2411 and 469613.3.peg.2412 and 469613.3.peg.2414) or 469613.3.peg.2667 or 469613.3.peg.3532 or 469613.3.peg.3831 or 469613.3.peg.957

94. Transport of Glycylleucine by the Apical Pept1 Amino Acid Transporters
   Glycylleucine [extracellular space] + H+ [extracellular space] → Glycylleucine [cytosol] + H+ [cytosol]
   Genes: 469613.3.peg.1265 or (469613.3.peg.2410 and 469613.3.peg.2411 and 469613.3.peg.2412 and 469613.3.peg.2414) or 469613.3.peg.2667 or 469613.3.peg.3532 or 469613.3.peg.3831 or 469613.3.peg.957

95. Glycyl-L-methionine transport via ABC system
   ATP [cytosol] + Glycyl-L-methionine [extracellular space] + H2O [cytosol] → ADP [cytosol] + Glycyl-L-methionine [cytosol] + H+ [cytosol] + phosphate [cytosol]
   Genes: 469613.3.peg.1265 or (469613.3.peg.2410 and 469613.3.peg.2411 and 469613.3.peg.2412 and 469613.3.peg.2414) or 469613.3.peg.2667 or 469613.3.peg.3532 or 469613.3.peg.3831 or 469613.3.peg.957

96. Glycyl-L-phenylalanine transport via ABC system
   ATP [cytosol] + Glycylphenylalanine [extracellular space] + H2O [cytosol] → ADP [cytosol] + Glycylphenylalanine [cytosol] + H+ [cytosol] + phosphate [cytosol]
   Genes: 469613.3.peg.1265 or (469613.3.peg.2410 and 469613.3.peg.2411 and 469613.3.peg.2412 and 469613.3.peg.2414) or 469613.3.peg.2667 or 469613.3.peg.3532 or 469613.3.peg.3831 or 469613.3.peg.957

97. Glycyl-L-proline transport via ABC system
   ATP [cytosol] + Glycylproline [extracellular space] + H2O [cytosol] → ADP [cytosol] + Glycylproline [cytosol] + H+ [cytosol] + phosphate [cytosol]
   Genes: 469613.3.peg.1265 or (469613.3.peg.2410 and 469613.3.peg.2411 and 469613.3.peg.2412 and 469613.3.peg.2414) or 469613.3.peg.2667 or 469613.3.peg.3532 or 469613.3.peg.3831 or 469613.3.peg.957